One subsystem of AGORA2 Escherichia coli KTE61, a genome-scale metabolic model of Escherichia coli KTE61, version 2.01: 6 reactions and 13 genes.

1. Retinol Dehydrogenase (All-Trans), EC 1.1.1.1, 1.1.1.105
   NAD+ + All-trans-Retinol <=> H+ + NADH + All-trans-Retinal  (cytosol)
   Genes: A1SU_RS03795 or A1SU_RS00125 or A1SU_RS14870 or A1SU_RS20555 or A1SU_RS16205 or A1SU_RS0124035 or WP_001058802.1 or WP_000741518.1 or WP_001472660.1

2. Retinal Dehydrogenase, EC 1.2.1.36
   H2O + NAD+ + All-trans-Retinal => 2 H+ + NADH + all-trans-retinoate  (cytosol)
   Genes: A1SU_RS15315

3. Retinol Isomerase (11-Cis), EC 5.2.1.7
   All-trans-Retinol <=> 11-cis-retinol  (cytosol)
   Genes: WP_001216325.1

4. Long-Chain-Alcohol O-Fatty-Acyltransferase, EC 2.3.1.75, 2.3.1.76, 2.3.1.135
   Palmitoyl-CoA (n-C16:0CoA) + 11-cis-retinol <=> 11-Cis-Retinyl-Palmitate + CoA  (cytosol)
   Genes: A1SU_RS10520 or WP_000086722.1

5. Acyl-CoA:retinol O-acyltransferase
   Acyl coenzyme A + All-trans-Retinol <=> Retinyl Ester + CoA + H+  (cytosol)
   Genes: WP_000086722.1 or A1SU_RS10520

6. retinal:NAD+ oxidoreductase
   9-cis-Retinal + H2O + NAD+ <=> 9-cis-retinoate + 2 H+ + NADH  (cytosol)
   Genes: A1SU_RS15315

Subsystem: Vitamin A metabolism